# De Novo Triacylglycerol Biosynthesis TG(22:4(7Z,10Z,13Z,16Z)/15:0/20:4(8Z,11Z,14Z,17Z)) (PW159139)

Organism: Bos taurus
Category: Metabolic
Propagated by homology from PW026106

## Description
A triglyceride (TG, triacylglycerol, TAG, or triacylglyceride) is an ester derived from glycerol and three fatty acids. Triglycerides are the main constituents of body fat in humans and other animals, as well as vegetable fat. They are also present in the blood to enable the bidirectional transference of adipose fat and blood glucose from the liver, and are a major component of human skin oils. (Wikipedia) De novo biosynthesis of triglycerides is also known as the phosphatidic acid pathway, and it is mainly associated with the liver and adipose tissue. All membrane-localized enzymes are coloured dark green in the image. First, dihydroxyacetone phosphate (or glycerone phosphate) from glycolysis is used by the cytosolic enzyme glycerol-3-phosphate dehydrogenase [NAD(+)] to synthesize sn-glycerol 3-phosphate. Second, the mitochondrial outer membrane enzyme glycerol-3-phosphate acyltransferase esterifies an acyl-group to the sn-1 position of sn-glycerol 3-phosphate to form 1-acyl-sn-glycerol 3-phosphate (lysophosphatidic acid or LPA). The next three steps are localized to the endoplasmic reticulum membrane. The enzyme 1-acyl-sn-glycerol-3-phosphate acyltransferase converts LPA into phosphatidic acid (1,2-diacyl-sn-glycerol 3-phosphate) by esterifying an acyl-group to the sn-2 position of the glycerol backbone. Next, magnesium-dependent phosphatidate phosphatase catalyzes the conversion of phosphatidic acid into diacylglycerol. Last, the enzyme diacylglycerol O-acyltransferase synthesizes triacylglycerol from diacylglycerol and a fatty acyl-CoA.

## Reactions among these elements
1. Dihydroxyacetone phosphate + NADH => Glycerol 3-phosphate + NAD; catalysed by Glycerol-3-phosphate dehydrogenase [NAD(+)], cytoplasmic (GPD1)
2. Adrenoyl-CoA + Glycerol 3-phosphate => Coenzyme A + LysoPA(22:4(7Z,10Z,13Z,16Z)/0:0); catalysed by Glycerol-3-phosphate acyltransferase (GNPAT)
3. LysoPA(22:4(7Z,10Z,13Z,16Z)/0:0) + Pentadecanoyl-CoA => Coenzyme A + PA(22:4(7Z,10Z,13Z,16Z)/15:0); catalysed by 1-Acyl-sn-glycerol-3-phosphate acyltransferase
4. PA(22:4(7Z,10Z,13Z,16Z)/15:0) + Water => DG(22:4(7Z,10Z,13Z,16Z)/15:0/0:0) + Phosphate; catalysed by Phosphatidate phosphatase
5. DG(22:4(7Z,10Z,13Z,16Z)/15:0/0:0) + Eicosatetraenoyl-CoA => TG(22:4(7Z,10Z,13Z,16Z)/15:0/20:4(8Z,11Z,14Z,17Z)) + Coenzyme A; catalysed by Diacylglycerol O-acyltransferase

## Proteins
Glycerol-3-phosphate dehydrogenase [NAD(+)], cytoplasmic (GPD1, Q5EA88)

## Metabolites
Adrenoyl-CoA; Coenzyme A; DG(22:4(7Z,10Z,13Z,16Z)/15:0/0:0); Dihydroxyacetone phosphate; Eicosatetraenoyl-CoA; Glycerol 3-phosphate; Hydrogen Ion; LysoPA(22:4(7Z,10Z,13Z,16Z)/0:0); NAD; NADH; PA(22:4(7Z,10Z,13Z,16Z)/15:0); Pentadecanoyl-CoA; Phosphate; TG(22:4(7Z,10Z,13Z,16Z)/15:0/20:4(8Z,11Z,14Z,17Z)); Water